simplified_wt_putida (SBGlab/PET2PHA): Aromatic Compounds Degradation, B Ketoadipate pathway
Organism: Pseudomonas putida KT2440
23 reactions and 28 genes.
The model file names no subsystems; reactions are grouped by the subsystem or pathway that their identifiers have in BiGG, VMH, KEGG or MetaCyc, so a group may be only a fragment of its pathway.

reaction | equation | compartment | EC | gene rule | PMID
4CMCOAS: feruloyl coenzyme A synthetase AMP forming | ATP + Coenzyme_A + trans 4 Hydroxycinnamate -> 4 Coumaroyl CoA + AMP + Diphosphate | cytosol | 6.2.1.12 | PP_3356 | -
COCOAHA: Enoyl CoA hydratasealdolase | H2O + 4 Coumaroyl CoA -> Acetyl_CoA + 4_Hydroxybenzaldehyde | cytosol | - | PP_3358 | -
4HBHYOX: 4 hydroxybenzoate NADPHoxygen oxidoreductase 3 hydroxylating | H + Nicotinamide adenine dinucleotide phosphate reduced + O2 + 4_Hydroxybenzoate -> H2O + NADP+ + 3 4 Dihydroxybenzoate | cytosol | 1.14.13.2, 1.14.13.33 | PP_3537 | -
PCADYOX: protocatechuate 3 4 dioxygenase | O2 + 3 4 Dihydroxybenzoate -> 2 H + cis cis Butadiene 1 2 4 tricarboxylate | cytosol | 1.13.11.3 | PP_4655 and PP_4656 | -
MUCCY_kt: 3 carboxy cis cis muconate cycloisomerase | H + cis cis Butadiene 1 2 4 tricarboxylate -> 4_Carboxymuconolactone | cytosol | 5.5.1.2 | PP_1379 | -
4CMLCL_kt: 4 carboxymuconolactone decarboxylase | H + 4_Carboxymuconolactone -> CO2 + 5 Oxo 4 5 dihydrofuran 2 acetate | cytosol | 4.1.1.44 | PP_1381 or PP_3648 | -
MUCLI: mucolactone isomerase | mucolactone <-> 5 Oxo 4 5 dihydrofuran 2 acetate | cytosol | 5.3.3.4 | PP_3714 | -
OXOAEL: 3 oxoadipate enol lactone hydrolase | H2O + 5 Oxo 4 5 dihydrofuran 2 acetate -> H + 3_Oxoadipate | cytosol | 3.1.1.24 | PP_1380 | -
3OADPCOAT: 3 oxoadipate CoA transferase | 3_Oxoadipate + Succinyl_CoA -> 3 Oxoadipyl CoA + Succinate | cytosol | 2.8.3.6 | PP_3951 and PP_3952 | -
BZ12DOX: benzoate 1 2 dioxygenase | H + O2 + Nicotinamide adenine dinucleotide reduced + Benzoate -> NAD+ + cis 1 2 Dihydroxycyclohexa 3 5 diene 1 carboxylate | cytosol | 1.14.12.10 | (pWW0_102 and pWW0_101 and pWW0_100) or (PP_3161 and PP_3162 and PP_3163) | -
BZDIOLDH: 1 2 dihydrodihydroxybenzoate dehydrogenase | NAD+ + cis 1 2 Dihydroxycyclohexa 3 5 diene 1 carboxylate -> CO2 + Nicotinamide adenine dinucleotide reduced + Catechol | cytosol | 1.3.1.25 | PP_3164 or pWW0_099 | -
CATDOX: catechol 1 2 dioxygenase | O2 + Catechol -> 2 H + cis cis Muconate | cytosol | 1.13.11.1 | PP_3166 or PP_3713 | -
MUCCYCI: muconate cycloisomerase | H + cis cis Muconate <-> mucolactone | cytosol | 5.5.1.1 | PP_3715 | -
CAFFCOA: feruloyl coenzyme A synthetase AMP forming | ATP + 3 4 Dihydroxy trans cinnamate + Coenzyme_A -> AMP + Diphosphate + Caffeoyl_CoA | cytosol | 6.2.1.12 | PP_3356 | -
CACOAHA: Enoyl CoA hydratasealdolase | H2O + Caffeoyl_CoA -> Acetyl_CoA + 3 4 dihydroxybenzaldehyde | cytosol | - | PP_3358 | -
VNDH_3: Vanillin NAD oxidoreductase 34dhbald | H2O + NAD+ + 3 4 dihydroxybenzaldehyde -> 2 H + Nicotinamide adenine dinucleotide reduced + 3 4 Dihydroxybenzoate | cytosol | - | PP_3357 | -
COALCDH: coniferyl alcohol dehydrogenase | NAD+ + Coniferol -> H + Nicotinamide adenine dinucleotide reduced + Coniferyl_aldehyde | cytosol | - | - | -
COALDDH: coniferyl aldehyde dehydrogenase | H2O + NAD+ + Coniferyl_aldehyde -> 2 H + Nicotinamide adenine dinucleotide reduced + Ferulate | cytosol | 1.2.1.68 | PP_5120 | -
FERULCOAS: feruloyl coenzyme A synthetase AMP forming | ATP + Coenzyme_A + Ferulate -> AMP + Diphosphate + Feruloyl_CoA | cytosol | 6.2.1.12, 6.2.1.34 | PP_3356 | -
FCOAHA: enoyl coa hydratasealdolase | H2O + Feruloyl_CoA -> Acetyl_CoA + Vanillin | cytosol | 4.1.2.41 | PP_3358 | -
VNDH: VanillinNAD oxidoreductase | H2O + NAD+ + Vanillin -> 2 H + Nicotinamide adenine dinucleotide reduced + Vanillate | cytosol | 1.2.1.67 | PP_3357 | -
VNTDM: vanillateoxygen oxidoreductase demethylating | H + O2 + Nicotinamide adenine dinucleotide reduced + Vanillate -> H2O + NAD+ + 3 4 Dihydroxybenzoate + Formaldehyde | cytosol | 1.14.13.82 | PP_3736 and PP_3737 | -
DHSKDH: dehydroshikimate dehydratase | 3_Dehydroshikimate -> H2O + 3 4 Dihydroxybenzoate | cytosol | 4.2.1.118 | PP_2554 | -